One subsystem of AGORA2 Acinetobacter baumannii AB TG2023, a genome-scale metabolic model of Acinetobacter baumannii AB TG2023, version 2.01: 11 reactions and 8 genes.

1. acyl-carrier protein synthase, EC 2.7.8.7
   apoprotein + CoA -> acyl carrier protein + H+ + adenosine 3,5-bismonophosphate(4-)  (cytosol)
   MetaNetX MNXR81542

2. 3-methyl-2-oxobutanoate hydroxymethyltransferase, EC 2.1.2.11
   3-methyl-2-oxobutanoate + H2O + 5,10-Methylenetetrahydrofolate -> 2-Dehydropantoate + 5,6,7,8-Tetrahydrofolate  (cytosol)
   Genes: 1221276.3.2316.peg
   MetaNetX MNXR3626

3. 2 dehydropantoate 2 reductase, EC 1.1.1.169
   2-Dehydropantoate + H+ + NADPH <-> NADP+ + (R)-Pantoate  (cytosol)
   Genes: B773_RS0118895
   MetaNetX MNXR1788

4. pantothenate synthase, EC 6.3.2.1
   beta-alanine + ATP + (R)-Pantoate -> AMP + H+ + (R)-Pantothenate + Diphosphate  (cytosol)
   Genes: 1221276.3.2317.peg
   MetaNetX MNXR4088

5. Pantothenate Kinase, EC 2.7.1.33
   ATP + (R)-Pantothenate -> D-4-Phosphopantothenate + ADP + H+  (cytosol)
   Genes: 1221276.3.1240_9.peg
   Rhea 16376; KEGG R03018; MetaNetX MNXR103050

6. Phosphopantothenate-Cysteine Ligase, EC 6.3.2.-, 6.3.2.5
   D-4-Phosphopantothenate + ATP + L-cysteine -> N-((R)-4-Phosphopantothenoyl)-L-cysteine + AMP + H+ + Diphosphate  (cytosol)
   Genes: B773_RS0103660
   Rhea 25159; KEGG R04230; MetaNetX MNXR103120

7. Phosphopantothenoylcysteine Decarboxylase, EC 4.1.1.36
   N-((R)-4-Phosphopantothenoyl)-L-cysteine + H+ -> CO2 + Pantetheine 4-phosphate  (cytosol)
   Genes: 1221276.3.684.peg
   Rhea 16796; KEGG R03269; MetaNetX MNXR103098

8. Phosphopantetheine Adenylyltransferase (Ec 2.7.7.3)
   ATP + H+ + Pantetheine 4-phosphate -> Dephospho-CoA + Diphosphate  (cytosol)
   Genes: 1221276.3.2698_15.peg
   MetaNetX MNXR4514

9. Dephospho Coenzyme A Kinase, EC 2.7.1.24
   ATP + Dephospho-CoA -> ADP + CoA + H+  (cytosol)
   Genes: 1221276.3.1014_12.peg
   Rhea 18248; KEGG R00130; MetaNetX MNXR97762

10. ATP:Pantothenate 4-Phosphotransferase, EC 2.7.1.33
   ATP + pantetheine <-> ADP + H+ + Pantetheine 4-phosphate  (cytosol)
   Genes: 1221276.3.1240_9.peg
   MetaNetX MNXR5843

11. (R)-4-Phosphopantothenate:L-Cysteine Ligase Ec:6.3.2.5
   D-4-Phosphopantothenate + CTP + L-cysteine -> N-((R)-4-Phosphopantothenoyl)-L-cysteine + CMP + H+ + Diphosphate  (cytosol)
   Genes: 1221276.3.684.peg
   MetaNetX MNXR4400

Genes: 1221276.3.1014_12.peg, B773_RS0118895, 1221276.3.2316.peg, 1221276.3.2317.peg, 1221276.3.1240_9.peg, 1221276.3.684.peg, B773_RS0103660, 1221276.3.2698_15.peg

Subsystem: CoA synthesis